Path2Models BMID000000141199: Fatty acid elongation
Organism: Desulfurivibrio alkaliphilus (strain DSM 19089 / UNIQEM U267 / AHT2)
1 reaction and 1 gene.
The model assigns no subsystems; reactions are grouped by the KEGG pathway of their KEGG reaction, so a group may be only a fragment of its pathway. Arrows are two-way because the pipeline did not curate directions.

1. Palmitoyl-CoA hydrolase, EC 3.1.2.2, 3.1.2.22
   H2O + palmitoyl-CoA <=> H(+) + palmitate + CoA  (intracellular)
   Genes: DaAHT2_2141